One subsystem of GCA_030284685.1 (dienerlab/2026_strain_course), a genome-scale metabolic model of an organism or community that the file does not name: 3 reactions and 1 gene.

1. ATP:D-fructose 6-phosphotransferase, EC 2.7.1.1, 2.7.1.2
   ATP + D-Fructose -> H+ + ADP + D-fructose-6-phosphate  (cytosol)
   Genes: JASUZV010000005_1_82

2. ATP:D-fructose 6-phosphotransferase, EC 2.7.1.1, 2.7.1.2
   ATP + D-Fructose -> H+ + ADP + 6-O-phosphonato-beta-D-fructofuranose  (cytosol)
   Genes: JASUZV010000005_1_82

3. ATP:D-fructose 6-phosphotransferase, EC 2.7.1.1, 2.7.1.2
   ATP + FRUCTOSE -> H+ + ADP + 6-O-phosphonato-beta-D-fructofuranose  (cytosol)
   Genes: JASUZV010000005_1_82

Subsystem: sucrose degradation I (sucrose phosphotransferase)